Pathway: Monobactam biosynthesis - Colwellia sp. PAMC 20917
KEGG pathway coz00261
Organism: Colwellia sp. PAMC 20917 (Prokaryotes > Bacteria > other Gammaproteobacteria > Colwellia)
The steps and any description are KEGG's general ones. This genome's genes are matched to them by orthology.
Class: Metabolism > Biosynthesis of other secondary metabolites

Monobactams are beta-lactam antibiotics containing a monocyclic beta-lactam nucleus, which is structurally different from penicillin and cephalosporin core structures with another fused ring. This diagram shows biosynthesis of nocardicin A, a naturally occurring monobactam, via the pentapeptide formed by condensation of L-4-hydroxyphenylglycine (L-pHPG), L-arginine and L-serine. Other naturally occurring monobactams are also shown but the biosynthetic pathway is not yet fully characterized. Sulfazecin and other 3-aminomonobactamic acid derivatives are derived from serine or threonine, and tabtoxinine-beta-lactam is a phytotoxin. Aztreonam, a synthetic monobactam originally isolated as SQ 26,180 from Chromobacterium violaceum, is the first clinically used monobactam.

## Reactions
L-Aspartate => 4-Phospho-L-aspartate. ATP + L-Aspartate <=> ADP + 4-Phospho-L-aspartate (R00480, EC 2.7.2.4). Catalysed by aspartate kinase: A3Q34_19335; bifunctional aspartokinase / homoserine dehydrogenase 1: thrA (A3Q34_07725); bifunctional aspartokinase / homoserine dehydrogenase 2: A3Q34_09190.
Sulfate => Adenylyl sulfate. ATP + Sulfate <=> Diphosphate + Adenylyl sulfate (R00529, EC 2.7.7.4). Catalysed by sulfate adenylyltransferase subunit 1: A3Q34_09595; sulfate adenylyltransferase subunit 2: A3Q34_09600.
Pyruvate + L-Aspartate 4-semialdehyde => (2S,4S)-4-Hydroxy-2,3,4,5-tetrahydrodipicolinate. L-Aspartate 4-semialdehyde + Pyruvate <=> (2S,4S)-4-Hydroxy-2,3,4,5-tetrahydrodipicolinate + H2O (R10147, EC 4.3.3.7). Catalysed by 4-hydroxy-tetrahydrodipicolinate synthase: A3Q34_05525, A3Q34_11620.
(2S,4S)-4-Hydroxy-2,3,4,5-tetrahydrodipicolinate => 2,3,4,5-Tetrahydrodipicolinate. 2,3,4,5-Tetrahydrodipicolinate + NAD+ + H2O <=> (2S,4S)-4-Hydroxy-2,3,4,5-tetrahydrodipicolinate + NADH + H+ (R04198, EC 1.17.1.8). Catalysed by 4-hydroxy-tetrahydrodipicolinate reductase: A3Q34_17345.
(2S,4S)-4-Hydroxy-2,3,4,5-tetrahydrodipicolinate => 2,3,4,5-Tetrahydrodipicolinate. 2,3,4,5-Tetrahydrodipicolinate + NADP+ + H2O <=> (2S,4S)-4-Hydroxy-2,3,4,5-tetrahydrodipicolinate + NADPH + H+ (R04199, EC 1.17.1.8). Catalysed by 4-hydroxy-tetrahydrodipicolinate reductase: A3Q34_17345.

## Other genes on the map
A3Q34_04610: aspartate-semialdehyde dehydrogenase [K00133; EC 1.2.1.11]
